ecModel_batch (SysBioChalmers/EnzymeConstrained_humanModels): Heparan sulfate degradation
Organism: Homo sapiens
32 reactions and 11 genes.

1. (No1) (HMR_7225No1)
   H2O [lysosome] + heparan sulfate proteoglycan [lysosome] + 7.9365e-05 prot_Q9Y251 [extracellular] → [protein]-L-serine [lysosome] + heparan sulfate, free chain [lysosome]
   Genes: HPSE

2. (No1) (HMR_7226No1)
   H2O [lysosome] + heparan sulfate, free chain [lysosome] + 0.00018077 prot_P15586 [extracellular] → H+ [lysosome] + heparan sulfate, degradation product 1 [lysosome] + sulfate [lysosome]
   Genes: GNS

3. (No1) (HMR_7227No1)
   H2O [lysosome] + heparan sulfate, degradation product 1 [lysosome] + 7.0146e-10 prot_P51688 [extracellular] → H+ [lysosome] + heparan sulfate, degradation product 2 [lysosome] + sulfate [lysosome]
   Genes: SGSH

4. (No1) (HMR_7228No1)
   acetyl-CoA [cytosol] + heparan sulfate, degradation product 2 [lysosome] + 1.198e-05 prot_Q68CP4 [extracellular] → CoA [cytosol] + H+ [lysosome] + heparan sulfate, degradation product 3 [lysosome]
   Genes: HGSNAT

5. (No1) (HMR_7229No1)
   H2O [lysosome] + heparan sulfate, degradation product 3 [lysosome] + 5.256e-05 prot_P54802 [extracellular] → heparan sulfate, degradation product 4 [lysosome] + N-acetylglucosamine [lysosome]
   Genes: NAGLU

6. (No1) (HMR_7230No1)
   H2O [lysosome] + heparan sulfate, degradation product 4 [lysosome] + 0.00033467 prot_P35475 [extracellular] → heparan sulfate, degradation product 5 [lysosome] + L-iduronic acid [lysosome]
   Genes: IDUA

7. (No1) (HMR_7231No1)
   H2O [lysosome] + heparan sulfate, degradation product 5 [lysosome] + 0.00018077 prot_P15586 [extracellular] → H+ [lysosome] + heparan sulfate, degradation product 6 [lysosome] + sulfate [lysosome]
   Genes: GNS

8. (No1) (HMR_7232No1)
   H2O [lysosome] + heparan sulfate, degradation product 6 [lysosome] + 7.0146e-10 prot_P51688 [extracellular] → H+ [lysosome] + heparan sulfate, degradation product 7 [lysosome] + sulfate [lysosome]
   Genes: SGSH

9. (No1) (HMR_7233No1)
   acetyl-CoA [cytosol] + heparan sulfate, degradation product 7 [lysosome] + 1.198e-05 prot_Q68CP4 [extracellular] → CoA [cytosol] + H+ [lysosome] + heparan sulfate, degradation product 8 [lysosome]
   Genes: HGSNAT

10. (No1) (HMR_7234No1)
   H2O [lysosome] + heparan sulfate, degradation product 8 [lysosome] + 5.256e-05 prot_P54802 [extracellular] → heparan sulfate, degradation product 9 [lysosome] + N-acetylglucosamine [lysosome]
   Genes: NAGLU

11. (No1) (HMR_7235No1)
   H2O [lysosome] + heparan sulfate, degradation product 9 [lysosome] + 1.0064e-06 prot_P08236 [extracellular] → glucuronate [lysosome] + heparan sulfate, degradation product 10 [lysosome]
   Genes: GUSB

12. HMR_7236
   H2O + heparan sulfate, degradation product 10 → H+ + heparan sulfate, degradation product 11 + sulfate  (lysosome)

13. (No1) (HMR_7237No1)
   H2O [lysosome] + heparan sulfate, degradation product 11 [lysosome] + 0.00018077 prot_P15586 [extracellular] → H+ [lysosome] + heparan sulfate, degradation product 12 [lysosome] + sulfate [lysosome]
   Genes: GNS

14. (No1) (HMR_7238No1)
   H2O [lysosome] + heparan sulfate, degradation product 12 [lysosome] + 7.0146e-10 prot_P51688 [extracellular] → H+ [lysosome] + heparan sulfate, degradation product 13 [lysosome] + sulfate [lysosome]
   Genes: SGSH

15. (No1) (HMR_7239No1)
   acetyl-CoA [cytosol] + heparan sulfate, degradation product 13 [lysosome] + 1.198e-05 prot_Q68CP4 [extracellular] → CoA [cytosol] + H+ [lysosome] + heparan sulfate, degradation product 14 [lysosome]
   Genes: HGSNAT

16. (No1) (HMR_7240No1)
   H2O [lysosome] + heparan sulfate, degradation product 14 [lysosome] + 5.256e-05 prot_P54802 [extracellular] → heparan sulfate, degradation product 15 [lysosome] + N-acetylglucosamine [lysosome]
   Genes: NAGLU

17. (No1) (HMR_7241No1)
   H2O [lysosome] + heparan sulfate, degradation product 15 [lysosome] + 1.2569e-06 prot_P22304 [extracellular] → H+ [lysosome] + heparan sulfate, degradation product 16 [lysosome] + sulfate [lysosome]
   Genes: IDS

18. (No1) (HMR_7242No1)
   H2O [lysosome] + heparan sulfate, degradation product 16 [lysosome] + 0.00033467 prot_P35475 [extracellular] → heparan sulfate, degradation product 17 [lysosome] + L-iduronic acid [lysosome]
   Genes: IDUA

19. HMR_7243
   H2O + heparan sulfate, degradation product 17 → H+ + heparan sulfate, degradation product 18 + sulfate  (lysosome)

20. (No1) (HMR_7244No1)
   H2O [lysosome] + heparan sulfate, degradation product 18 [lysosome] + 7.0146e-10 prot_P51688 [extracellular] → H+ [lysosome] + heparan sulfate, degradation product 19 [lysosome] + sulfate [lysosome]
   Genes: SGSH

21. (No1) (HMR_7245No1)
   acetyl-CoA [cytosol] + heparan sulfate, degradation product 19 [lysosome] + 1.198e-05 prot_Q68CP4 [extracellular] → CoA [cytosol] + H+ [lysosome] + heparan sulfate, degradation product 20 [lysosome]
   Genes: HGSNAT

22. (No1) (HMR_7246No1)
   H2O [lysosome] + heparan sulfate, degradation product 20 [lysosome] + 5.256e-05 prot_P54802 [extracellular] → heparan sulfate, degradation product 21 [lysosome] + N-acetylglucosamine [lysosome]
   Genes: NAGLU

23. (No1) (HMR_7247No1)
   H2O [lysosome] + heparan sulfate, degradation product 21 [lysosome] + 1.2569e-06 prot_P22304 [extracellular] → H+ [lysosome] + heparan sulfate, degradation product 22 [lysosome] + sulfate [lysosome]
   Genes: IDS

24. (No1) (HMR_7248No1)
   H2O [lysosome] + heparan sulfate, degradation product 22 [lysosome] + 0.00033467 prot_P35475 [extracellular] → heparan sulfate, degradation product 23 [lysosome] + L-iduronic acid [lysosome]
   Genes: IDUA

25. HMR_7249
   H2O + heparan sulfate, degradation product 23 → H+ + heparan sulfate, degradation product 24 + sulfate  (lysosome)

26. (No1) (HMR_7250No1)
   H2O [lysosome] + heparan sulfate, degradation product 24 [lysosome] + 5.256e-05 prot_P54802 [extracellular] → heparan sulfate, degradation product 25 [lysosome] + N-acetylglucosamine [lysosome]
   Genes: NAGLU

27. (No1) (HMR_7571No1)
   H2O [lysosome] + hyaluronate [lysosome] + 1.0064e-06 prot_P08236 [extracellular] → glucuronate [lysosome] + hyaluronan degradation product 1 [lysosome]
   Genes: GUSB

28. (arm) (arm_HMR_7572)
   H2O + hyaluronan degradation product 1 → pmet_HMR_7572  (lysosome)
   Genes: HEXB or HEXD or HEXA

29. (No1) (HMR_7572No1)
   2.0032e-07 prot_P07686 [extracellular] + pmet_HMR_7572 [lysosome] → hyaluronan biosynthesis, precursor 1 [lysosome] + N-acetylglucosamine [lysosome]
   Genes: HEXB

30. (No1) (HMR_7573No1)
   2 H2O [lysosome] + hyaluronan biosynthesis, precursor 1 [lysosome] + 1.0064e-06 prot_P08236 [extracellular] → glucuronate [lysosome] + N-acetylglucosamine [lysosome]
   Genes: GUSB

31. (No2) (HMR_7572No2)
   2.0032e-07 prot_Q8WVB3 [extracellular] + pmet_HMR_7572 [lysosome] → hyaluronan biosynthesis, precursor 1 [lysosome] + N-acetylglucosamine [lysosome]
   Genes: HEXD

32. (No3) (HMR_7572No3)
   2.0032e-07 prot_P06865 [extracellular] + pmet_HMR_7572 [lysosome] → hyaluronan biosynthesis, precursor 1 [lysosome] + N-acetylglucosamine [lysosome]
   Genes: HEXA